Cardiolipin Biosynthesis CL(20:5(5Z,8Z,11Z,14Z,17Z)/18:1(9Z)/18:4(6Z,9Z,12Z,15Z)/22:6(4Z,7Z,10Z,13Z,16Z,19Z)) (SMP0321492)

Organism: Mus musculus
Category: Metabolite Pathway / Metabolic

Description
Cardiolipin (CL) is an important component of the inner mitochondrial membrane where it constitutes about 20% of the total lipid composition. It is essential for the optimal function of numerous enzymes that are involved in mitochondrial energy metabolism (Wikipedia). Cardiolipin biosynthesis occurs mainly in the mitochondria, but there also exists an alternative synthesis route for CDP-diacylglycerol that takes place in the endoplasmic reticulum. This second route may supplement this pathway. All membrane-localized enzymes are coloured dark green in the image. First, dihydroxyacetone phosphate (or glycerone phosphate) from glycolysis is used by the cytosolic enzyme glycerol-3-phosphate dehydrogenase [NAD(+)] to synthesize sn-glycerol 3-phosphate. Second, the mitochondrial outer membrane enzyme glycerol-3-phosphate acyltransferase esterifies an acyl-group to the sn-1 position of sn-glycerol 3-phosphate to form 1-acyl-sn-glycerol 3-phosphate (lysophosphatidic acid or LPA). Third, the enzyme 1-acyl-sn-glycerol-3-phosphate acyltransferase converts LPA into phosphatidic acid (PA or 1,2-diacyl-sn-glycerol 3-phosphate) by esterifying an acyl-group to the sn-2 position of the glycerol backbone. PA is then transferred to the inner mitochondrial membrane to continue cardiolipin synthesis. Fourth, magnesium-dependent phosphatidate cytidylyltransferase catalyzes the conversion of PA into CDP-diacylglycerol. Fifth, CDP-diacylglycerol--glycerol-3-phosphate 3-phosphatidyltransferase synthesizes phosphatidylglycerophosphate (PGP). Sixth, phosphatidylglycerophosphatase and protein-tyrosine phosphatase dephosphorylates PGP to form phosphatidylglycerol (PG). Last, cardiolipin synthase catalyzes the synthesis of cardiolipin by transferring a phosphatidyl group from a second CDP-diacylglycerol to PG. It requires a divalent metal cation cofactor.

Proteins
Glycerol-3-phosphate dehydrogenase [NAD(+)], cytoplasmic (Gpd1, P13707); Glycerol-3-phosphate dehydrogenase [NAD(+)], cytoplasmic (Gpd1, Q5DTS5); 1-Acyl-sn-glycerol-3-phosphate acyltransferase epsilon (Agpat5, Q9D1E8); 1-acyl-sn-glycerol-3-phosphate acyltransferase epsilon (Agpat5, Q8CGN6); Phosphatidate cytidylyltransferase 2 (Cds2, Q99L43); Phosphatidate cytidylyltransferase 2 (Cds2, Q6NSU1); CDP-diacylglycerol--glycerol-3-phosphate 3-phosphatidyltransferase, mitochondrial (Pgs1, Q8BHF7); CDP-diacylglycerol--glycerol-3-phosphate 3-phosphatidyltransferase, mitochondrial (Pgs1, Q8R4R7); Phosphatidylglycerophosphatase and protein-tyrosine phosphatase 1 (Ptpmt1, Q66GT5); Phosphatidylglycerophosphatase and protein-tyrosine phosphatase 1 (Ptpmt1, Q9D622); Glycerol-3-phosphate acyltransferase; Cardiolipin synthase

Genes in the diagram
Gpam, Crls1

Metabolites
Coenzyme A; Cytidine monophosphate; Cytidine triphosphate; Dihydroxyacetone phosphate; Eicosapentaenoyl-CoA; Glycerol 3-phosphate; Hydrogen Ion; LysoPA(20:5(5Z,8Z,11Z,14Z,17Z)/0:0); NAD; NADH; Oleoyl-CoA; PA(20:5(5Z,8Z,11Z,14Z,17Z)/18:1(9Z)); PG(16:0/16:0); Phosphate; Pyrophosphate; Water

Reactions among these elements
1. Dihydroxyacetone phosphate + NADH => Glycerol 3-phosphate + NAD; catalysed by Glycerol-3-phosphate dehydrogenase [NAD(+)], cytoplasmic (Gpd1)
2. Eicosapentaenoyl-CoA + Glycerol 3-phosphate => Coenzyme A + LysoPA(20:5(5Z,8Z,11Z,14Z,17Z)/0:0); catalysed by Glycerol-3-phosphate acyltransferase (Gpam)

References
PMID 3027100, PMID 3755721, PMID 3015943, PMID 1721057, PMID 16682971, PMID 16141072